Transport, Outer Membrane Porin in an organism or community that the file does not name
Subsystem of NT5074 (franciscozorrilla/melanie_screen_GEMs), a genome-scale metabolic model of an organism or community that the file does not name. It holds 99 reactions and 3 genes.
The model file names no subsystems; reactions are grouped by the subsystem or pathway that their identifiers have in BiGG, VMH, KEGG or MetaCyc, so a group may be only a fragment of its pathway.

1. 23cAMP transport via diffusion (extracellular to periplasm) (23CAMPtex)
   2',3'-Cyclic AMP [extracellular space] <=> 2',3'-Cyclic AMP [periplasm]

2. 23cCMP transport via diffusion (extracellular to periplasm) (23CCMPtex)
   2',3'-Cyclic CMP [extracellular space] <=> 2',3'-Cyclic CMP [periplasm]

3. 23cGMP transport via diffusion (extracellular to periplasm) (23CGMPtex)
   2',3'-Cyclic GMP [extracellular space] <=> 2',3'-Cyclic GMP [periplasm]

4. LalaDgluMdap (tripeptide) transport via diffusion (extracellular to periplasm) (3PEPTtex)
   L-alanine-D-glutamate-meso-2,6-diaminoheptanedioate [extracellular space] <=> L-alanine-D-glutamate-meso-2,6-diaminoheptanedioate [periplasm]

5. 4-hydroxy-benzyl alcohol transport via diffusion (extracellular to periplasm) (4HBAtex)
   4-Hydroxy-benzyl alcohol [extracellular space] <=> 4-Hydroxy-benzyl alcohol [periplasm]
   Genes: NZ_CP050956_1_3680

6. LalaDgluMdapDala (pentapeptide) transport via diffusion (extracellular to periplasm) (4PEPTtex)
   L-alanine-D-glutamate-meso-2,6-diaminoheptanedioate-D-alanine [extracellular space] <=> L-alanine-D-glutamate-meso-2,6-diaminoheptanedioate-D-alanine [periplasm]

7. 5-Dehydro-D-gluconate transport via diffusion (extracellular to periplasm) (5DGLCNtex)
   5-Dehydro-D-gluconate [extracellular space] <=> 5-Dehydro-D-gluconate [periplasm]

8. 4-aminobutyrate transport via diffusion (extracellular to periplasm) (ABUTtex)
   4-Aminobutanoate [extracellular space] <=> 4-Aminobutanoate [periplasm]

9. Acetate transport via diffusion (extracellular to periplasm) (ACtex)
   Acetate [extracellular space] <=> Acetate [periplasm]
   Genes: NZ_CP050956_1_3680

10. Adenine transport via diffusion (extracellular to periplasm) (ADEtex)
   Adenine [extracellular space] <=> Adenine [periplasm]

11. Alpha-ketoglutarate transport via diffusion (extracellular to periplasm) (AKGtex)
   2-Oxoglutarate [extracellular space] <=> 2-Oxoglutarate [periplasm]

12. L-alanine transport via diffusion (extracellular to periplasm) (ALAtex)
   L-Alanine [extracellular space] <=> L-Alanine [periplasm]

13. L-arginine transport via diffusion (extracellular to periplasm) (ARGtex)
   L-Arginine [extracellular space] <=> L-Arginine [periplasm]

14. L-asparagine transport via diffusion (extracellular to periplasm) (ASNtex)
   L-Asparagine [extracellular space] <=> L-Asparagine [periplasm]

15. Arsenite transport via diffusion (extracellular to periplasm) (ASO3tex)
   Arsenite [extracellular space] <=> Arsenite [periplasm]

16. L-aspartate transport via diffusion (extracellular to periplasm) (ASPtex)
   L-Aspartate [extracellular space] <=> L-Aspartate [periplasm]

17. Butyrate transport via diffusion (extracellular to periplasm) (BUTtex)
   Butyrate (n-C4:0) [extracellular space] <=> Butyrate (n-C4:0) [periplasm]
   Genes: NZ_CP050956_1_3680

18. Calcium (Ca+2) transport via diffusion (extracellular to periplasm) (CA2tex), EC 3.6.3.8
   Calcium [extracellular space] <=> Calcium [periplasm]
   Genes: NZ_CP050956_1_3680

19. Cadmium (Cd+2) transport via diffusion (extracellular to periplasm) (CD2tex)
   Cadmium [extracellular space] <=> Cadmium [periplasm]
   Genes: NZ_CP050956_1_3680

20. L-Cysteinylglycine transport via diffusion (extracellular to periplasm) (CGLYtex)
   Cys-Gly [extracellular space] <=> Cys-Gly [periplasm]

21. Chloride (Cl-1) transport via diffusion (extracellular to periplasm) (CLtex)
   Chloride [extracellular space] <=> Chloride [periplasm]
   Genes: NZ_CP050956_1_3680

22. Chloramphenicol transport via diffusion (extracellular to periplasm) (CMtex)
   Chloramphenicol [extracellular space] <=> Chloramphenicol [periplasm]

23. CO2 transport via diffusion (extracellular to periplasm) (CO2tex)
   CO2 [extracellular space] <=> CO2 [periplasm]
   Genes: NZ_CP050956_1_3680

24. Cobalt (Co+2) transport via diffusion (extracellular to periplasm) (COBALT2tex)
   Co2+ [extracellular space] <=> Co2+ [periplasm]
   Genes: NZ_CP050956_1_3680

25. L-carnitine transport via diffusion (extracellular to periplasm) (CRNtex)
   L-Carnitine [extracellular space] <=> L-Carnitine [periplasm]

26. Copper (Cu+2) transport via diffusion (extracellular to periplasm) (CU2tex)
   Cu2+ [extracellular space] <=> Cu2+ [periplasm]
   Genes: NZ_CP050956_1_3680

27. D-Alanine transport via diffusion (extracellular to periplasm) (DALAtex)
   D-Alanine [extracellular space] <=> D-Alanine [periplasm]

28. D-arabinose transport via diffusion (extracellular to periplasm) (DARBtex)
   D Arabinose [extracellular space] <=> D Arabinose [periplasm]
   Genes: NZ_CP050956_1_945

29. Decanoate transport via diffusion (extracellular to periplasm) (DCAtex)
   Decanoate (n-C10:0) [extracellular space] <=> Decanoate (n-C10:0) [periplasm]

30. Doxorubicin transport via diffusion (extracellular to periplasm) (DOXRBCNtex)
   Doxorubicin [extracellular space] <=> Doxorubicin [periplasm]

31. Ethanol transport via diffusion (extracellular to periplasm) (ETOHtex)
   Ethanol [extracellular space] <=> Ethanol [periplasm]
   Genes: NZ_CP050956_1_3680

32. Iron (II) transport via diffusion (extracellular to periplasm) (FE2tex)
   Fe2+ [extracellular space] <=> Fe2+ [periplasm]
   Genes: NZ_CP050956_1_3680

33. Iron (III) transport via diffusion (extracellular to periplasm) (FE3tex)
   Fe3+ [extracellular space] <=> Fe3+ [periplasm]
   Genes: NZ_CP050956_1_3680

34. Formate transport via diffusion (extracellular to periplasm) (FORtex)
   Formate [extracellular space] <=> Formate [periplasm]
   Genes: NZ_CP050956_1_3680

35. D-fructose transport via diffusion (extracellular to periplasm) (FRUtex)
   D-Fructose [extracellular space] <=> D-Fructose [periplasm]

36. D-fructuronate transport via diffusion (extracellular) (FRUURtex)
   D-Fructuronate [extracellular space] <=> D-Fructuronate [periplasm]

37. L-fucose transport via diffusion (extracellular to periplasm) (FUCtex)
   L-Fucose [extracellular space] <=> L-Fucose [periplasm]

38. Fusidic acid transport via diffusion (extracellular to periplasm) (FUSAtex)
   Fusidic acid [extracellular space] <=> Fusidic acid [periplasm]

39. Glycero-3-phosphoethanolamine transport via diffusion (extracellular to periplasm) (G3PEtex)
   Sn-Glycero-3-phosphoethanolamine [extracellular space] <=> Sn-Glycero-3-phosphoethanolamine [periplasm]

40. D-galacturonate transport via diffusion (extracellular to periplasm) (GALURtex)
   D-Galacturonate [extracellular space] <=> D-Galacturonate [periplasm]
   Genes: NZ_CP050956_1_3680

41. Gamma-butyrobetaine transport via diffusion (extracellular to periplasm) (GBBTNtex)
   Gamma-butyrobetaine [extracellular space] <=> Gamma-butyrobetaine [periplasm]

42. D-gluconate transport via diffusion (extracellular to periplasm) (GLCNtex)
   D-Gluconate [extracellular space] <=> D-Gluconate [periplasm]

43. D-glucuronat transport via diffusion (extracellular to periplasm) (GLCURtex)
   D-Glucuronate [extracellular space] <=> D-Glucuronate [periplasm]
   Genes: NZ_CP050956_1_3680

44. L-glutamine transport via diffusion (extracellular to periplasm) (GLNtex)
   L-Glutamine [extracellular space] <=> L-Glutamine [periplasm]

45. Glycerol transport via diffusion (extracellular to periplasm) (GLYCtex)
   Glycerol [extracellular space] <=> Glycerol [periplasm]
   Genes: NZ_CP050956_1_3680

46. H2O transport via diffusion (extracellular to periplasm) (H2Otex)
   H2O [extracellular space] <=> H2O [periplasm]
   Genes: NZ_CP050956_1_2269 or NZ_CP050956_1_3680 (can also be spontaneous)

47. H2s transport via diffusion (extracellular to periplasm) (H2Stex)
   Hydrogen sulfide [extracellular space] <=> Hydrogen sulfide [periplasm]

48. Hydrogen transport via diffusion (extracellular to periplasm) (H2tex)
   H2 [extracellular space] <=> H2 [periplasm]
   Genes: NZ_CP050956_1_3680

49. L-histidine transport via diffusion (extracellular to periplasm) (HIStex)
   L-Histidine [extracellular space] <=> L-Histidine [periplasm]

50. Proton transport via diffusion (extracellular to periplasm) (Htex)
   H+ [extracellular space] <=> H+ [periplasm]
   Genes: NZ_CP050956_1_3680

51. Hexanoate transport via diffusion (extracellular to periplasm) (HXAtex)
   Hexanoate (n-C6:0) [extracellular space] <=> Hexanoate (n-C6:0) [periplasm]

52. Hypoxanthine transport via diffusion (extracellular to periplasm) (HYXNtex)
   Hypoxanthine [extracellular space] <=> Hypoxanthine [periplasm]
   Genes: NZ_CP050956_1_3680

53. L-idonate transport via diffusion (extracellular to periplasm) (IDONtex)
   L-Idonate [extracellular space] <=> L-Idonate [periplasm]

54. L-isoleucine transport via diffusion (extracellular to periplasm) (ILEtex)
   L-Isoleucine [extracellular space] <=> L-Isoleucine [periplasm]
   Genes: NZ_CP050956_1_3680

55. Potassium transport via diffusion (extracellular to periplasm) (Ktex)
   Potassium [extracellular space] <=> Potassium [periplasm]
   Genes: NZ_CP050956_1_3680

56. L-alanyl-L-glutamate transport via diffusion (extracellular to periplasm) (LALALGLUtex)
   L-alanine-L-glutamate [extracellular space] <=> L-alanine-L-glutamate [periplasm]

57. Lactose transport via diffusion (extracellular to periplasm) (LCTStex)
   Lactose [extracellular space] <=> Lactose [periplasm]

58. L-leucine transport via diffusion (extracellular to periplasm) (LEUtex)
   L-Leucine [extracellular space] <=> L-Leucine [periplasm]
   Genes: NZ_CP050956_1_3680

59. L-lysine transport via diffusion (extracellular to periplasm) (LYStex)
   L-Lysine [extracellular space] <=> L-Lysine [periplasm]
   Genes: NZ_CP050956_1_3680

60. L-Lyxose transport via diffusion (extracellular to periplasm) (LYXtex)
   L-Lyxose [extracellular space] <=> L-Lyxose [periplasm]

61. Malate transport via diffusion (extracellular to periplasm) (MALtex)
   L-Malate [extracellular space] <=> L-Malate [periplasm]

62. Melibiose transport via diffusion (extracellular to periplasm) (MELIBtex)
   Melibiose [extracellular space] <=> Melibiose [periplasm]

63. Methanol transport via diffusion (extracellular to periplasm) (MEOHtex)
   Methanol [extracellular space] <=> Methanol [periplasm]
   Genes: NZ_CP050956_1_3680

64. Magnesium (Mg+2) transport via diffusion (extracellular to periplasm) (MG2tex)
   Magnesium [extracellular space] <=> Magnesium [periplasm]
   Genes: NZ_CP050956_1_3680

65. Minocycline transport via diffusion (extracellular to periplasm) (MINCYCtex)
   Minocycline [extracellular space] <=> Minocycline [periplasm]

66. Manganese (Mn+2) transport via diffusion (extracellular to periplasm) (MNtex)
   Mn2+ [extracellular space] <=> Mn2+ [periplasm]
   Genes: NZ_CP050956_1_3680

67. Molybdate transport via diffusion (extracellular to periplasm) (MOBDtex)
   Molybdate [extracellular space] <=> Molybdate [periplasm]
   Genes: NZ_CP050956_1_3680

68. Methanesulfonate transport via diffusion (extracellular to periplasm) (MSO3tex)
   Methanesulfonate [extracellular space] <=> Methanesulfonate [periplasm]
   Genes: NZ_CP050956_1_3680

69. Nitrious oxide transport via diffusion (extracellular to periplasm) (N2Otex)
   Nitrous oxide [extracellular space] <=> Nitrous oxide [periplasm]

70. Sodium transport via diffusion (extracellular to periplasm) (NAtex)
   Sodium [extracellular space] <=> Sodium [periplasm]
   Genes: NZ_CP050956_1_3680

71. Ammonia transport via diffusion (extracellular to periplasm) (NH4tex)
   Ammonium [extracellular space] <=> Ammonium [periplasm]
   Genes: NZ_CP050956_1_3680 (can also be spontaneous)

72. Nickel transport via diffusion (extracellular to periplasm) (NI2tex)
   Nickel [extracellular space] <=> Nickel [periplasm]
   Genes: NZ_CP050956_1_3680

73. NMN transport via diffusion (extracellular to periplasm) (NMNtex)
   NMN [extracellular space] <=> NMN [periplasm]

74. Nitrite transport via diffusion (extracellular to periplasm) (NO2tex)
   Nitrite [extracellular space] <=> Nitrite [periplasm]
   Genes: NZ_CP050956_1_3680

75. Nitrate transport via diffusion (extracellular to periplasm) (NO3tex)
   Nitrate [extracellular space] <=> Nitrate [periplasm]
   Genes: NZ_CP050956_1_3680

76. Octanoate transport via diffusion (extracellular to periplasm) (OCTAtex)
   Octanoate (n-C8:0) [extracellular space] <=> Octanoate (n-C8:0) [periplasm]

77. Ornithine transport via diffusion (extracellular to periplasm) (ORNtex)
   Ornithine [extracellular space] <=> Ornithine [periplasm]

78. Phosphate transport via diffusion (extracellular to periplasm) (PItex)
   Phosphate [extracellular space] <=> Phosphate [periplasm]
   Genes: NZ_CP050956_1_3680

79. Propionate transport via diffusion (PPAtex)
   Propionate (n-C3:0) [extracellular space] <=> Propionate (n-C3:0) [periplasm]
   Genes: NZ_CP050956_1_3680

80. L-Prolinylglycine transport via diffusion (extracellular to periplasm) (PROGLYtex)
   L-Prolinylglycine [extracellular space] <=> L-Prolinylglycine [periplasm]

81. L-proline transport via diffusion (extracellular to periplasm) (PROtex)
   L-Proline [extracellular space] <=> L-Proline [periplasm]

82. Putrescine transport via diffusion (extracellular to periplasm) (PTRCtex)
   Putrescine [extracellular space] <=> Putrescine [periplasm]

83. Pyruvate transport via diffusion (extracellular to periplasm) (PYRtex)
   Pyruvate [extracellular space] <=> Pyruvate [periplasm]
   Genes: NZ_CP050956_1_3680

84. Raffinose transport transport via diffusion extracellular to periplasm (RAFFtex)
   Raffinose [extracellular space] <=> Raffinose [periplasm]
   Genes: NZ_CP050956_1_945

85. Ribose transport via diffusion (extracellular to periplasm) (RIBtex)
   D-Ribose [extracellular space] <=> D-Ribose [periplasm]

86. L-rhamnose transport via diffusion (extracellular to periplasm) (RMNtex)
   L-Rhamnose [extracellular space] <=> L-Rhamnose [periplasm]

87. Salmochelin SX via diffusion extracellular to periplasm (SALCHSXtex)
   Salmochelin-SX [extracellular space] <=> Salmochelin-SX [periplasm]

88. Sulfite transport via diffusion (extracellular to periplasm) (SO3tex)
   Sulfite [extracellular space] <=> Sulfite [periplasm]
   Genes: NZ_CP050956_1_3680

89. Sulfate transport via diffusion (extracellular to periplasm) (SO4tex)
   Sulfate [extracellular space] <=> Sulfate [periplasm]
   Genes: NZ_CP050956_1_3680

90. D-tartrate transport via diffusion (extracellular to periplasm) (TARTRDtex)
   D-tartrate [extracellular space] <=> D-tartrate [periplasm]

91. Taurine transport via diffusion (extracellular to periplasm) (TAURtex)
   Taurine [extracellular space] <=> Taurine [periplasm]
   Genes: NZ_CP050956_1_3680

92. L-threonine transport via diffusion (extracellular to periplasm) (THRtex)
   L-Threonine [extracellular space] <=> L-Threonine [periplasm]

93. Trimethylamine N-oxide transport via diffusion (extracellular to periplasm) (TMAOtex)
   Trimethylamine N-oxide [extracellular space] <=> Trimethylamine N-oxide [periplasm]

94. Trimethylamine transport via diffusion (extracellular to periplasm) (TMAtex)
   Trimethylamine [extracellular space] <=> Trimethylamine [periplasm]

95. Thiosulfate transport via diffusion (extracellular to periplasm) (TSULtex)
   Thiosulfate [extracellular space] <=> Thiosulfate [periplasm]
   Genes: NZ_CP050956_1_3680

96. Tetracycline transport via diffusion (extracellular to periplasm) (TTRCYCtex)
   Tetracycline [extracellular space] <=> Tetracycline [periplasm]

97. L-valine transport via diffusion (extracellular to periplasm) (VALtex)
   L-Valine [extracellular space] <=> L-Valine [periplasm]
   Genes: NZ_CP050956_1_3680

98. D-xylose transport via diffusion (extracellular to periplasm) (XYLtex)
   D-Xylose [extracellular space] <=> D-Xylose [periplasm]

99. Zinc (Zn+2) transport via diffusion (extracellular to periplasm) (Zn2tex)
   Zinc [extracellular space] <=> Zinc [periplasm]
   Genes: NZ_CP050956_1_3680